Secondary Metabolites: Enterobacterial Common Antigen Biosynthesis (SMP0457891)

Organism: Escherichia coli 042
Category: Metabolite Pathway / Metabolic
Propagated by homology from SMP0000975

Description:
The biosynthesis of a enterobacterial common antigen can begin with a di-trans,octa-cis-undecaprenyl phosphate interacts with a Uridine diphosphate-N-acetylglucosamine through undecaprenyl-phosphate α-N-acetylglucosaminyl transferase resulting in a N-acetyl-α-D-glucosaminyl-diphospho-ditrans,octacis-undecaprenol and a Uridine 5'-monophosphate. The N-acetyl-α-D-glucosaminyl-diphospho-ditrans,octacis-undecaprenol then reacts with an UDP-ManNAcA from the Amino sugar and nucleotide sugar metabolism pathway. This reaction is metabolized by a UDP-N-acetyl-D-mannosaminuronic acid transferase resulting in a uridine 5' diphosphate, a hydrogen ion and a Undecaprenyl N-acetyl-glucosaminyl-N-acetyl-mannosaminuronate-4-acetamido-4,6-dideoxy-D-galactose pyrophosphate. Glucose 1 phosphate can be metabolize by interacting with a hydrogen ion and a thymidine 5-triphosphate by either reacting with a dTDP-glucose pyrophosphorylase or a dTDP-glucose pyrophosphorylase 2 resulting in the release of a pyrophosphate and a dTDP-D-glucose. The latter compound is then dehydrated through an dTDP-glucose 4,6-dehydratase 2 resulting in water and dTDP-4-dehydro-6-deoxy-D-glucose. The latter compound interacts with L-glutamic acid through a dTDP-4-dehydro-6-deoxy-D-glucose transaminase resulting in the release of oxoglutaric acid and dTDP-thomosamine. The latter compound interacts with acetyl-coa through a dTDP-fucosamine acetyltransferase resulting in a Coenzyme A, a hydrogen Ion and a TDP-Fuc4NAc. Undecaprenyl N-acetyl-glucosaminyl-N-acetyl-mannosaminuronate-4-acetamido-4,6-dideoxy-D-galactose pyrophosphate then interacts with a TDP--Fuc4NAc through a 4-acetamido-4,6-dideoxy-D-galactose transferase resulting in a hydrogen ion, a dTDP and a Undecaprenyl N-acetyl-glucosaminyl-N-acetyl-mannosaminuronate-4-acetamido-4,6-dideoxy-D-galactose pyrophosphate. This compound is then transported through a protein wzxE into the periplasmic space so that it can be incorporated into the outer membrane.

References:
PMID 1722555, PMID 1730666, PMID 11024259, PMID 1379743, PMID 9278503, PMID 16738553, PMID 11673418, PMID 8366065, PMID 16397293, PMID 7517391, PMID 9097040, PMID 12621029